Path2Models BMID000000142845: Taurine and hypotaurine metabolism
Organism: Marinobacter adhaerens (strain HP15)
8 reactions and 12 genes.
The model assigns no subsystems; reactions are grouped by the KEGG pathway of their KEGG reaction, so a group may be only a fragment of its pathway. Arrows are two-way because the pipeline did not curate directions.

reaction | equation | compartment | EC | gene rule | PMID
MNXR621_i: L-Alanine:NAD+ oxidoreductase (deaminating) | H2O + L-alanine zwitterion + NAD(+) ⇌ H(+) + NADH(2-) + NH4(+) + pyruvate | intracellular | 1.4.1.1 | HP15_3370 or HP15_2095 | -
MNXR32818_i: L-glutamate:NAD+ oxidoreductase (deaminating) | H2O + NAD(+) + L-glutamate ⇌ H(+) + NADH(2-) + NH4(+) + 2-oxoglutarate | intracellular | 1.4.1.2, 1.4.1.3, 1.4.1.4 | HP15_2269 or HP15_1371 or HP15_3271 or HP15_482 or HP15_483 | -
MNXR4987_i: Taurine, 2-oxoglutarate:O2 oxidoreductase (sulfite-forming) | CO(2) + ammonioacetaldehyde + succinate(2-) + HSO(3)(-) ⇌ 2-oxoglutarate + taurine + dioxygen | intracellular | 1.14.11.17 | HP15_990 | -
MNXR3211_i: 3-Sulfo-L-alanine carboxy-lyase (taurine-forming) | H(+) + L-cysteate(1-) ⇌ CO(2) + taurine | intracellular | 4.1.1.-, 4.1.1.15, 4.1.1.29 | HP15_3342 | -
MNXR215_i: 3-Sulfino-L-alanine carboxy-lyase | H(+) + 3-sulfino-L-alanine ⇌ CO(2) + hypotaurine zwitterion | intracellular | 4.1.1.15, 4.1.1.29 | HP15_3342 | -
MNXR59275_i: (5-L-glutamyl)-peptide:taurine 5-glutamyltransferase | taurine + (5-L-Glutamyl)-peptide ⇌ a peptide + 5-Glutamyl-taurine | intracellular | 2.3.2.2 | HP15_1357 | -
MNXR4502_i: acetyl-CoA:phosphate acetyltransferase | CoA + acetyl phosphate(2-) ⇌ acetyl-CoA(4-) + phosphate | intracellular | 2.3.1.8 | HP15_1498 | -
MNXR390_i: ATP:acetate phosphotransferase | acetyl phosphate(2-) + ADP ⇌ acetate + ATP | intracellular | 2.7.2.1, 2.7.2.15 | HP15_1499 | -

Genes: HP15_3370, HP15_2095, HP15_2269, HP15_1371, HP15_3271, HP15_482, HP15_483, HP15_990, HP15_1498, HP15_3342, HP15_1357, HP15_1499